Reactions with no subsystem in Saccharomyces cerevisiae S288C (part 4 of 5)
Subsystem of iMM904 (mtefagh/sparseQFCA.jl), a genome-scale metabolic model of Saccharomyces cerevisiae S288C. It holds 79 reactions and 118 genes.

reaction | equation | compartment | EC | gene rule | PMID
Putrescine exchange | 0.703963 GTP C10H12N5O14P3 [cytosol] + 24.5717 H2O [extracellular space] + 0.0662236 NAD+ [cytosol] + 0.167143 5-Phospho-alpha-D-ribose 1-diphosphate [cytosol] + Putrescine [extracellular space] + 0.167143 Uracil [cytosol] + 0.703963 Uridine [cytosol] + 7.04858e-11 Xanthine [cytosol] + 0.0662236 Xylitol C5H12O5 [cytosol] + 0.245717 Zymosterol ester yeast specific C1694H2993O101 [extracellular space] → 0.703963 GDP C10H12N5O11P2 [cytosol] + 0.770186 H+ [cytosol] + 24.5717 H+ [extracellular space] + 0.491433 Hexadecanoate (n-C16:0) [extracellular space] + 16.0944 Hexadecenoate (n-C16:1) [extracellular space] + 0.245717 Hexacosanoate n C260 C26H51O2 [extracellular space] + 0.0662236 NADH [cytosol] + 0.73715 Octadecanoate (n-C18:0) [extracellular space] + 6.63435 Octadecenoate (n-C18:1) [extracellular space] + 0.167143 Diphosphate [cytosol] + 0.368575 Tetradecanoate (n-C14:0) [extracellular space] + 0.871106 UMP C9H11N2O9P [cytosol] + 7.04858e-11 Xanthosine 5'-phosphate [cytosol] + 0.0662236 D-Xylulose [cytosol] + 0.245717 Zymosterol C27H44O [extracellular space] | several | - | FUR1 and URK1 and XPT1 and XYL2 and YEH2 | -
L-Asparagine exchange | 6.2339 3-(4-Hydroxyphenyl)pyruvate [cytosol] + 9.09495e-13 2-Oxoglutarate [mitochondrion] + L-Asparagine [extracellular space] + 31.8231 ATP C10H12N5O13P3 [cytosol] + 4.44089e-16 ATP C10H12N5O13P3 [nucleus] + 6.2339 L-Glutamate [cytosol] + 3.33388 GTP C10H12N5O14P3 [cytosol] + 16.3748 H2O [cytosol] + 37.3847 H2O [extracellular space] + 9.55266 H+ [mitochondrion] + 45.1456 Hexadecenoyl-CoA (n-C16:1CoA) [cytosol] + 0.689245 Hexacosanoyl CoA n C260CoA C47H82N7O17P3S [cytosol] + 3.96946e-17 NAD+ [cytosol] + 9.55266 NADPH [mitochondrion] + 18.6096 Octadecenoyl-CoA (n-C18:1CoA) [cytosol] + 1.37849 Palmitoyl-CoA (n-C16:0CoA) [cytosol] + 37.1681 5-Phospho-alpha-D-ribose 1-diphosphate [cytosol] + 2.06774 Stearoyl-CoA (n-C18:0CoA) [cytosol] + 1.03387 Tetradecanoyl-CoA (n-C14:0CoA) [cytosol] + 9.55266 Oxidized thioredoxin [mitochondrion] + 8.2235 L-Tryptophan [cytosol] + 4.44089e-16 UMP C9H11N2O9P [nucleus] + 0.0792163 Uracil [cytosol] + 10.8978 Uridine [extracellular space] + 0.0262939 UTP C9H11N2O15P3 [cytosol] + 9.09495e-13 L-Valine [mitochondrion] + 70.818 Xanthine [cytosol] + 0.682706 Xanthosine [extracellular space] + 2.10192 D-Xylose [extracellular space] + 21.5639 Xylitol C5H12O5 [extracellular space] + 31.8231 D-Xylulose [cytosol] + 0.526023 Zymosterol C27H44O [cytosol] + 0.373847 Zymosterol ester yeast specific C1694H2993O101 [extracellular space] → 9.09495e-13 3-Methyl-2-oxobutanoate [mitochondrion] + 31.8231 ADP C10H12N5O10P2 [cytosol] + 4.44089e-16 ADP C10H12N5O10P2 [nucleus] + 6.2339 2-Oxoglutarate [cytosol] + 68.9245 CoA [cytosol] + 3.33388 GDP C10H12N5O11P2 [cytosol] + 9.09495e-13 L-Glutamate [mitochondrion] + 54.8888 H+ [cytosol] + 34.0277 H+ [extracellular space] + 0.326444 Hexadecanoate (n-C16:0) [cytosol] + 0.747694 Hexadecanoate (n-C16:0) [extracellular space] + 10.691 Hexadecenoate (n-C16:1) [cytosol] + 24.487 Hexadecenoate (n-C16:1) [extracellular space] + 0.163222 Hexacosanoate n C260 C26H51O2 [cytosol] + 0.373847 Hexacosanoate n C260 C26H51O2 [extracellular space] + 3.96946e-17 NADH [cytosol] + 9.55266 NADP+ [mitochondrion] + 0.489666 Octadecanoate (n-C18:0) [cytosol] + 1.12154 Octadecanoate (n-C18:0) [extracellular space] + 4.407 Octadecenoate (n-C18:1) [cytosol] + 10.0939 Octadecenoate (n-C18:1) [extracellular space] + 0.0525878 Phosphate [cytosol] + 37.1681 Diphosphate [cytosol] + 9.55266 Reduced thioredoxin [mitochondrion] + 8.2235 L-Tryptophan [extracellular space] + 0.244833 Tetradecanoate (n-C14:0) [cytosol] + 0.560771 Tetradecanoate (n-C14:0) [extracellular space] + 6.2339 L-Tyrosine [cytosol] + 4.44089e-16 UDP C9H11N2O12P2 [nucleus] + 3.43939 UMP C9H11N2O9P [cytosol] + 7.56395 Uridine [cytosol] + 33.7291 Xanthine [extracellular space] + 37.0888 Xanthosine 5'-phosphate [cytosol] + 0.682706 Xanthosine [cytosol] + 31.8231 D-Xylulose 5-phosphate [cytosol] + 2.10192 D-Xylose [cytosol] + 21.5639 Xylitol C5H12O5 [cytosol] + 0.373847 Zymosterol C27H44O [extracellular space] + 0.526023 Zymosterol ester yeast specific C1694H2993O101 [cytosol] | several | - | TRX3 and TRR2 and TAT2 and AAT2 and URA6 and FUR1 and URK1 and FUI1 and YND1 and BAT1 and XPT1 and XKS1 and XYL2 and ARE1 and YEH1 and YEH2 and AUS1 | -
Isobutyl acetate exchange | 8.53382 3-(4-Hydroxyphenyl)pyruvate [cytosol] + 2.27374e-13 2-Oxoglutarate [mitochondrion] + 13.064 ATP C10H12N5O13P3 [nucleus] + 8.53382 L-Glutamate [cytosol] + 5.93981 GTP C10H12N5O14P3 [cytosol] + 32.8394 H2O [extracellular space] + 10.0757 H+ [cytosol] + 3.2268 H+ [mitochondrion] + Isobutyl acetate C6H12O2 [cytosol] + 6.21725e-15 NAD+ [cytosol] + 3.2268 NADPH [mitochondrion] + 255.9 5-Phospho-alpha-D-ribose 1-diphosphate [cytosol] + 3.2268 Oxidized thioredoxin [mitochondrion] + 17.1351 L-Tryptophan [cytosol] + 13.064 UMP C9H11N2O9P [nucleus] + 0.302684 Uracil [cytosol] + 5.93981 Uridine [cytosol] + 2.27374e-13 L-Valine [mitochondrion] + 266.743 Xanthine [cytosol] + 1.11954 Xanthosine [extracellular space] + 4.20384 D-Xylose [extracellular space] + 6.10122 Xylitol C5H12O5 [extracellular space] + 9.52462e-16 Zymosterol C27H44O [cytosol] + 0.328394 Zymosterol ester yeast specific C1694H2993O101 [extracellular space] → 2.27374e-13 3-Methyl-2-oxobutanoate [mitochondrion] + 13.064 ADP C10H12N5O10P2 [nucleus] + 8.53382 2-Oxoglutarate [cytosol] + 5.93981 GDP C10H12N5O11P2 [cytosol] + 2.27374e-13 L-Glutamate [mitochondrion] + 48.8549 H+ [extracellular space] + 0.656787 Hexadecanoate (n-C16:0) [extracellular space] + 21.5098 Hexadecenoate (n-C16:1) [extracellular space] + 0.328394 Hexacosanoate n C260 C26H51O2 [extracellular space] + 6.21725e-15 NADH [cytosol] + 3.2268 NADP+ [mitochondrion] + 0.985181 Octadecanoate (n-C18:0) [extracellular space] + 8.86663 Octadecenoate (n-C18:1) [extracellular space] + 255.9 Diphosphate [cytosol] + 3.2268 Reduced thioredoxin [mitochondrion] + 17.1351 L-Tryptophan [extracellular space] + 0.49259 Tetradecanoate (n-C14:0) [extracellular space] + 8.53382 L-Tyrosine [cytosol] + 13.064 UDP C9H11N2O12P2 [nucleus] + 6.24249 UMP C9H11N2O9P [cytosol] + 11.1458 Xanthine [extracellular space] + 255.597 Xanthosine 5'-phosphate [cytosol] + 1.11954 Xanthosine [cytosol] + 4.20384 D-Xylose [cytosol] + 6.10122 Xylitol C5H12O5 [cytosol] + 6.21725e-15 D-Xylulose [cytosol] + 0.328394 Zymosterol C27H44O [extracellular space] | several | - | TRX3 and TRR2 and TAT2 and AAT2 and URA6 and FUR1 and URK1 and BAT1 and XPT1 and XYL2 and YEH2 and AUS1 | -
Adenosine 3  5  bisphosphate exchange | 3790.03 2-Oxoglutarate [mitochondrion] + 3.04914 GTP C10H12N5O14P3 [cytosol] + 2.25855 H2O [extracellular space] + 5.25678 H+ [mitochondrion] + 0.558461 NAD+ [cytosol] + 5.25678 NADPH [mitochondrion] + Adenosine 3',5'-bisphosphate [cytosol] + 963.288 5-Phospho-alpha-D-ribose 1-diphosphate [cytosol] + 5.25678 Oxidized thioredoxin [mitochondrion] + 6.93889e-18 Uracil [cytosol] + 3.04914 Uridine [cytosol] + 3790.03 L-Valine [mitochondrion] + 963.288 Xanthine [cytosol] + 0.558461 Xylitol C5H12O5 [cytosol] + 0.0225855 Zymosterol ester yeast specific C1694H2993O101 [extracellular space] → 3790.03 3-Methyl-2-oxobutanoate [mitochondrion] + 3.04914 GDP C10H12N5O11P2 [cytosol] + 3790.03 L-Glutamate [mitochondrion] + 3.6076 H+ [cytosol] + 2.25855 H+ [extracellular space] + 0.0451709 Hexadecanoate (n-C16:0) [extracellular space] + 1.47935 Hexadecenoate (n-C16:1) [extracellular space] + 0.0225855 Hexacosanoate n C260 C26H51O2 [extracellular space] + 0.558461 NADH [cytosol] + 5.25678 NADP+ [mitochondrion] + 0.0677564 Octadecanoate (n-C18:0) [extracellular space] + 0.609808 Octadecenoate (n-C18:1) [extracellular space] + 963.288 Diphosphate [cytosol] + 5.25678 Reduced thioredoxin [mitochondrion] + 0.0338782 Tetradecanoate (n-C14:0) [extracellular space] + 3.04914 UMP C9H11N2O9P [cytosol] + 963.288 Xanthosine 5'-phosphate [cytosol] + 0.558461 D-Xylulose [cytosol] + 0.0225855 Zymosterol C27H44O [extracellular space] | several | - | TRX3 and TRR2 and FUR1 and URK1 and BAT1 and XPT1 and XYL2 and YEH2 | -
L-Glutamine exchange | 18.0515 3-(4-Hydroxyphenyl)pyruvate [cytosol] + 2.05401e-11 2-Oxoglutarate [mitochondrion] + 113.43 ATP C10H12N5O13P3 [cytosol] + 0.756858 ATP C10H12N5O13P3 [nucleus] + L-Glutamine [cytosol] + 18.0515 L-Glutamate [cytosol] + 1.58027 GTP C10H12N5O14P3 [cytosol] + 9.08943 H2O [cytosol] + 2.66454e-15 H2O [extracellular space] + 4.81606 H+ [mitochondrion] + 1.33227e-15 NAD+ [cytosol] + 4.81606 NADPH [mitochondrion] + 100.745 5-Phospho-alpha-D-ribose 1-diphosphate [cytosol] + 4.81606 Oxidized thioredoxin [mitochondrion] + 8.0654 L-Tryptophan [cytosol] + 0.756858 UMP C9H11N2O9P [nucleus] + 0.289373 Uracil [cytosol] + 1.58027 Uridine [cytosol] + 8.88178e-16 Uridine [extracellular space] + 2.84217e-14 UTP C9H11N2O15P3 [cytosol] + 2.05401e-11 L-Valine [mitochondrion] + 100.455 Xanthine [cytosol] + 4.04199 Xanthosine [extracellular space] + 0.826217 D-Xylose [extracellular space] + 0.475893 Xylitol C5H12O5 [extracellular space] + 113.43 D-Xylulose [cytosol] + 0.0908943 Zymosterol ester yeast specific C1694H2993O101 [cytosol] + 2.66454e-17 Zymosterol ester yeast specific C1694H2993O101 [extracellular space] → 2.05401e-11 3-Methyl-2-oxobutanoate [mitochondrion] + 113.43 ADP C10H12N5O10P2 [cytosol] + 0.756858 ADP C10H12N5O10P2 [nucleus] + 18.0515 2-Oxoglutarate [cytosol] + 1.58027 GDP C10H12N5O11P2 [cytosol] + 2.05401e-11 L-Glutamate [mitochondrion] + 119.077 H+ [cytosol] + 5.02341 H+ [extracellular space] + 0.181789 Hexadecanoate (n-C16:0) [cytosol] + 5.32907e-17 Hexadecanoate (n-C16:0) [extracellular space] + 5.95357 Hexadecenoate (n-C16:1) [cytosol] + 1.74527e-15 Hexadecenoate (n-C16:1) [extracellular space] + 0.0908943 Hexacosanoate n C260 C26H51O2 [cytosol] + 2.66454e-17 Hexacosanoate n C260 C26H51O2 [extracellular space] + 1.33227e-15 NADH [cytosol] + 4.81606 NADP+ [mitochondrion] + 0.272683 Octadecanoate (n-C18:0) [cytosol] + 7.99361e-17 Octadecanoate (n-C18:0) [extracellular space] + 2.45414 Octadecenoate (n-C18:1) [cytosol] + 7.19425e-16 Octadecenoate (n-C18:1) [extracellular space] + 5.68434e-14 Phosphate [cytosol] + 100.745 Diphosphate [cytosol] + 4.81606 Reduced thioredoxin [mitochondrion] + 8.0654 L-Tryptophan [extracellular space] + 0.136341 Tetradecanoate (n-C14:0) [cytosol] + 3.9968e-17 Tetradecanoate (n-C14:0) [extracellular space] + 18.0515 L-Tyrosine [cytosol] + 0.756858 UDP C9H11N2O12P2 [nucleus] + 1.86964 UMP C9H11N2O9P [cytosol] + 7.10543e-15 Xanthine [extracellular space] + 100.455 Xanthosine 5'-phosphate [cytosol] + 4.04199 Xanthosine [cytosol] + 113.43 D-Xylulose 5-phosphate [cytosol] + 0.826217 D-Xylose [cytosol] + 0.475893 Xylitol C5H12O5 [cytosol] + 0.0908943 Zymosterol C27H44O [cytosol] + 3.80684e-16 Zymosterol C27H44O [extracellular space] | several | - | DIP5 and TRX3 and TRR2 and TAT2 and AAT2 and URA6 and FUR1 and URK1 and FUI1 and YND1 and BAT1 and XPT1 and XKS1 and XYL2 and YEH1 and YEH2 and AUS1 | -
EX_pheac_e | 2 phenylethanol C8H10O [cytosol] + Acetyl-CoA [cytosol] + 7.09832e-14 2-Oxoglutarate [mitochondrion] + 0.703963 GTP C10H12N5O14P3 [cytosol] + 3.10957 H2O [extracellular space] + 0.382778 NAD+ [cytosol] + 4275.96 5-Phospho-alpha-D-ribose 1-diphosphate [cytosol] + 2589.75 Uracil [cytosol] + 0.703963 Uridine [cytosol] + 7.09832e-14 L-Valine [mitochondrion] + 1686.21 Xanthine [cytosol] + 0.382778 Xylitol C5H12O5 [cytosol] + 0.0310957 Zymosterol ester yeast specific C1694H2993O101 [extracellular space] → 7.09832e-14 3-Methyl-2-oxobutanoate [mitochondrion] + CoA [cytosol] + 0.703963 GDP C10H12N5O11P2 [cytosol] + 7.09832e-14 L-Glutamate [mitochondrion] + 1.08674 H+ [cytosol] + 3.10957 H+ [extracellular space] + 0.0621914 Hexadecanoate (n-C16:0) [extracellular space] + 2.03677 Hexadecenoate (n-C16:1) [extracellular space] + 0.0310957 Hexacosanoate n C260 C26H51O2 [extracellular space] + 0.382778 NADH [cytosol] + 0.0932871 Octadecanoate (n-C18:0) [extracellular space] + 0.839584 Octadecenoate (n-C18:1) [extracellular space] + 4275.96 Diphosphate [cytosol] + 0.0466435 Tetradecanoate (n-C14:0) [extracellular space] + 2590.45 UMP C9H11N2O9P [cytosol] + 1686.21 Xanthosine 5'-phosphate [cytosol] + 0.382778 D-Xylulose [cytosol] + 0.0310957 Zymosterol C27H44O [extracellular space] | several | - | ATF1 and FUR1 and URK1 and BAT1 and XPT1 and XYL2 and YEH2 | -
L-Aspartate exchange | 11.9404 3-(4-Hydroxyphenyl)pyruvate [cytosol] + 1548.72 2-Oxoglutarate [mitochondrion] + L-Aspartate [extracellular space] + 2.51147 ATP C10H12N5O13P3 [cytosol] + 3.55271e-15 ATP C10H12N5O13P3 [nucleus] + 11.9404 L-Glutamate [cytosol] + 0.837113 GTP C10H12N5O14P3 [cytosol] + 40.7019 H2O [cytosol] + 1.56319e-13 H2O [extracellular space] + 26.6169 H+ [extracellular space] + 4.81606 H+ [mitochondrion] + 4.2329e-16 NAD+ [cytosol] + 4.81606 NADPH [mitochondrion] + 98.9215 5-Phospho-alpha-D-ribose 1-diphosphate [cytosol] + 4.81606 Oxidized thioredoxin [mitochondrion] + 34.5191 L-Tryptophan [cytosol] + 3.55271e-15 UMP C9H11N2O9P [nucleus] + 0.163195 Uracil [cytosol] + 59.2299 Uridine [extracellular space] + 18.6907 UTP C9H11N2O15P3 [cytosol] + 1548.72 L-Valine [mitochondrion] + 179.58 Xanthine [cytosol] + 1.90613 Xanthosine [extracellular space] + 0.0543023 D-Xylose [extracellular space] + 0.475893 Xylitol C5H12O5 [extracellular space] + 2.51147 D-Xylulose [cytosol] + 0.0332043 Zymosterol ester yeast specific C1694H2993O101 [cytosol] + 1.56319e-15 Zymosterol ester yeast specific C1694H2993O101 [extracellular space] → 1548.72 3-Methyl-2-oxobutanoate [mitochondrion] + 2.51147 ADP C10H12N5O10P2 [cytosol] + 3.55271e-15 ADP C10H12N5O10P2 [nucleus] + 11.9404 2-Oxoglutarate [cytosol] + 0.837113 GDP C10H12N5O11P2 [cytosol] + 1548.72 L-Glutamate [mitochondrion] + 70.6674 H+ [cytosol] + 0.0664087 Hexadecanoate (n-C16:0) [cytosol] + 3.12639e-15 Hexadecanoate (n-C16:0) [extracellular space] + 2.17488 Hexadecenoate (n-C16:1) [cytosol] + 1.02389e-13 Hexadecenoate (n-C16:1) [extracellular space] + 0.0332043 Hexacosanoate n C260 C26H51O2 [cytosol] + 1.56319e-15 Hexacosanoate n C260 C26H51O2 [extracellular space] + 4.2329e-16 NADH [cytosol] + 4.81606 NADP+ [mitochondrion] + 0.099613 Octadecanoate (n-C18:0) [cytosol] + 4.68958e-15 Octadecanoate (n-C18:0) [extracellular space] + 0.896517 Octadecenoate (n-C18:1) [cytosol] + 4.22062e-14 Octadecenoate (n-C18:1) [extracellular space] + 37.3815 Phosphate [cytosol] + 98.9215 Diphosphate [cytosol] + 4.81606 Reduced thioredoxin [mitochondrion] + 34.5191 L-Tryptophan [extracellular space] + 0.0498065 Tetradecanoate (n-C14:0) [cytosol] + 2.34479e-15 Tetradecanoate (n-C14:0) [extracellular space] + 11.9404 L-Tyrosine [cytosol] + 3.55271e-15 UDP C9H11N2O12P2 [nucleus] + 19.691 UMP C9H11N2O9P [cytosol] + 58.3928 Uridine [cytosol] + 80.8214 Xanthine [extracellular space] + 98.7583 Xanthosine 5'-phosphate [cytosol] + 1.90613 Xanthosine [cytosol] + 2.51147 D-Xylulose 5-phosphate [cytosol] + 0.0543023 D-Xylose [cytosol] + 0.475893 Xylitol C5H12O5 [cytosol] + 0.0332043 Zymosterol C27H44O [cytosol] + 1.90723e-13 Zymosterol C27H44O [extracellular space] | several | - | TRX3 and TRR2 and TAT2 and AAT2 and URA6 and FUR1 and URK1 and FUI1 and YND1 and BAT1 and XPT1 and XKS1 and XYL2 and YEH1 and YEH2 and AUS1 | -
Urea exchange | 4.35142 GTP C10H12N5O14P3 [cytosol] + 5.10612 H2O [extracellular space] + 0.415619 5-Phospho-alpha-D-ribose 1-diphosphate [cytosol] + Urea CH4N2O [cytosol] + 4.35142 Uridine [cytosol] + 0.415619 Xanthine [cytosol] + 0.0510612 Zymosterol ester yeast specific C1694H2993O101 [extracellular space] → 4.35142 GDP C10H12N5O11P2 [cytosol] + 2.35142 H+ [cytosol] + 7.10612 H+ [extracellular space] + 0.102122 Hexadecanoate (n-C16:0) [extracellular space] + 3.34451 Hexadecenoate (n-C16:1) [extracellular space] + 0.0510612 Hexacosanoate n C260 C26H51O2 [extracellular space] + 0.153184 Octadecanoate (n-C18:0) [extracellular space] + 1.37865 Octadecenoate (n-C18:1) [extracellular space] + 0.415619 Diphosphate [cytosol] + 0.0765918 Tetradecanoate (n-C14:0) [extracellular space] + 4.35142 UMP C9H11N2O9P [cytosol] + 0.415619 Xanthosine 5'-phosphate [cytosol] + 0.0510612 Zymosterol C27H44O [extracellular space] | several | - | DUR3 and URK1 and XPT1 and YEH2 | -
Isoamyl acetate exchange | 27.2367 3-(4-Hydroxyphenyl)pyruvate [cytosol] + 1.81899e-12 2-Oxoglutarate [mitochondrion] + 21.8011 ATP C10H12N5O13P3 [nucleus] + 27.2367 L-Glutamate [cytosol] + 1.6256 GTP C10H12N5O14P3 [cytosol] + 17.0937 H2O [extracellular space] + 2.19834 H+ [cytosol] + 8.88178e-15 H+ [mitochondrion] + Isoamyl acetate C7H14O2 [cytosol] + 2.22045e-16 NAD+ [cytosol] + 8.88178e-15 NADPH [mitochondrion] + 1450.36 5-Phospho-alpha-D-ribose 1-diphosphate [cytosol] + 8.88178e-15 Oxidized thioredoxin [mitochondrion] + 10.4683 L-Tryptophan [cytosol] + 21.8011 UMP C9H11N2O9P [nucleus] + 1295.18 Uracil [cytosol] + 1.6256 Uridine [cytosol] + 1.81899e-12 L-Valine [mitochondrion] + 166.322 Xanthine [cytosol] + 6.64434 Xanthosine [extracellular space] + 4.20384 D-Xylose [extracellular space] + 15.0613 Xylitol C5H12O5 [extracellular space] + 3.84677e-17 Zymosterol C27H44O [cytosol] + 0.170937 Zymosterol ester yeast specific C1694H2993O101 [extracellular space] → 1.81899e-12 3-Methyl-2-oxobutanoate [mitochondrion] + 21.8011 ADP C10H12N5O10P2 [nucleus] + 27.2367 2-Oxoglutarate [cytosol] + 1.6256 GDP C10H12N5O11P2 [cytosol] + 1.81899e-12 L-Glutamate [mitochondrion] + 20.9176 H+ [extracellular space] + 0.341873 Hexadecanoate (n-C16:0) [extracellular space] + 11.1963 Hexadecenoate (n-C16:1) [extracellular space] + 0.170937 Hexacosanoate n C260 C26H51O2 [extracellular space] + 2.22045e-16 NADH [cytosol] + 8.88178e-15 NADP+ [mitochondrion] + 0.51281 Octadecanoate (n-C18:0) [extracellular space] + 4.61529 Octadecenoate (n-C18:1) [extracellular space] + 1450.36 Diphosphate [cytosol] + 8.88178e-15 Reduced thioredoxin [mitochondrion] + 10.4683 L-Tryptophan [extracellular space] + 0.256405 Tetradecanoate (n-C14:0) [extracellular space] + 27.2367 L-Tyrosine [cytosol] + 21.8011 UDP C9H11N2O12P2 [nucleus] + 1296.8 UMP C9H11N2O9P [cytosol] + 11.1458 Xanthine [extracellular space] + 155.176 Xanthosine 5'-phosphate [cytosol] + 6.64434 Xanthosine [cytosol] + 4.20384 D-Xylose [cytosol] + 15.0613 Xylitol C5H12O5 [cytosol] + 2.22045e-16 D-Xylulose [cytosol] + 0.170937 Zymosterol C27H44O [extracellular space] | several | - | TRX3 and TRR2 and TAT2 and AAT2 and URA6 and FUR1 and URK1 and BAT1 and XPT1 and XYL2 and YEH2 and AUS1 | -
Ornithine exchange | 3810.08 2-Oxoglutarate [mitochondrion] + 4.30806 GTP C10H12N5O14P3 [cytosol] + 21.5702 H2O [extracellular space] + 4.7366 H+ [mitochondrion] + 0.954696 NAD+ [cytosol] + 4.7366 NADPH [mitochondrion] + Ornithine [cytosol] + 685.724 5-Phospho-alpha-D-ribose 1-diphosphate [cytosol] + 4.7366 Oxidized thioredoxin [mitochondrion] + 0.019251 Uracil [cytosol] + 4.30806 Uridine [cytosol] + 3810.08 L-Valine [mitochondrion] + 685.705 Xanthine [cytosol] + 10.8684 Xanthosine [extracellular space] + 0.454696 Xylitol C5H12O5 [cytosol] + 0.5 Xylitol C5H12O5 [extracellular space] + 0.215702 Zymosterol ester yeast specific C1694H2993O101 [extracellular space] → 3810.08 3-Methyl-2-oxobutanoate [mitochondrion] + 4.30806 GDP C10H12N5O11P2 [cytosol] + 3810.08 L-Glutamate [mitochondrion] + 15.1312 H+ [cytosol] + 11.7018 H+ [extracellular space] + 0.431403 Hexadecanoate (n-C16:0) [extracellular space] + 14.1285 Hexadecenoate (n-C16:1) [extracellular space] + 0.215702 Hexacosanoate n C260 C26H51O2 [extracellular space] + 0.954696 NADH [cytosol] + 4.7366 NADP+ [mitochondrion] + 0.647105 Octadecanoate (n-C18:0) [extracellular space] + 5.82394 Octadecenoate (n-C18:1) [extracellular space] + 685.724 Diphosphate [cytosol] + 4.7366 Reduced thioredoxin [mitochondrion] + 0.323552 Tetradecanoate (n-C14:0) [extracellular space] + 4.32731 UMP C9H11N2O9P [cytosol] + 685.705 Xanthosine 5'-phosphate [cytosol] + 10.8684 Xanthosine [cytosol] + 0.954696 D-Xylulose [cytosol] + 0.215702 Zymosterol C27H44O [extracellular space] | several | - | GAP1 and TRX3 and TRR2 and FUR1 and URK1 and BAT1 and XPT1 and XYL2 and YEH2 | -
Fecosterol exchange | 4.26691 3-(4-Hydroxyphenyl)pyruvate [cytosol] + 138.165 2-Oxoglutarate [mitochondrion] + 10.8749 ATP C10H12N5O13P3 [cytosol] + 0.744268 ATP C10H12N5O13P3 [nucleus] + Fecosterol C28H46O [cytosol] + 4.26691 L-Glutamate [cytosol] + 1.77471 GTP C10H12N5O14P3 [cytosol] + 45.9372 H2O [cytosol] + 3.99739 H2O [extracellular space] + 4.37534 H+ [mitochondrion] + 6.95196e-15 NAD+ [cytosol] + 4.37534 NADPH [mitochondrion] + 150.842 5-Phospho-alpha-D-ribose 1-diphosphate [cytosol] + 4.37534 Oxidized thioredoxin [mitochondrion] + 15.2109 L-Tryptophan [cytosol] + 0.744268 UMP C9H11N2O9P [nucleus] + 0.159066 Uracil [cytosol] + 1.77471 Uridine [cytosol] + 3.28626e-14 Uridine [extracellular space] + 22.9686 UTP C9H11N2O15P3 [cytosol] + 138.165 L-Valine [mitochondrion] + 157.853 Xanthine [cytosol] + 7.58753 Xanthosine [extracellular space] + 2.10192 D-Xylose [extracellular space] + 9.76996e-15 Xylitol C5H12O5 [extracellular space] + 10.8749 D-Xylulose [cytosol] + 6.3155e-17 Zymosterol C27H44O [cytosol] + 4.44089e-17 Zymosterol ester yeast specific C1694H2993O101 [cytosol] + 0.0399739 Zymosterol ester yeast specific C1694H2993O101 [extracellular space] → 138.165 3-Methyl-2-oxobutanoate [mitochondrion] + 10.8749 ADP C10H12N5O10P2 [cytosol] + 0.744268 ADP C10H12N5O10P2 [nucleus] + 4.26691 2-Oxoglutarate [cytosol] + 1.77471 GDP C10H12N5O11P2 [cytosol] + 138.165 L-Glutamate [mitochondrion] + 50.9634 H+ [cytosol] + 11.6208 H+ [extracellular space] + 8.88178e-17 Hexadecanoate (n-C16:0) [cytosol] + 0.0799478 Hexadecanoate (n-C16:0) [extracellular space] + 2.90878e-15 Hexadecenoate (n-C16:1) [cytosol] + 2.61829 Hexadecenoate (n-C16:1) [extracellular space] + 4.44089e-17 Hexacosanoate n C260 C26H51O2 [cytosol] + 0.0399739 Hexacosanoate n C260 C26H51O2 [extracellular space] + 6.95196e-15 NADH [cytosol] + 4.37534 NADP+ [mitochondrion] + 1.33227e-16 Octadecanoate (n-C18:0) [cytosol] + 0.119922 Octadecanoate (n-C18:0) [extracellular space] + 1.19904e-15 Octadecenoate (n-C18:1) [cytosol] + 1.0793 Octadecenoate (n-C18:1) [extracellular space] + 45.9372 Phosphate [cytosol] + 150.842 Diphosphate [cytosol] + 4.37534 Reduced thioredoxin [mitochondrion] + 15.2109 L-Tryptophan [extracellular space] + 6.66134e-17 Tetradecanoate (n-C14:0) [cytosol] + 0.0599609 Tetradecanoate (n-C14:0) [extracellular space] + 4.26691 L-Tyrosine [cytosol] + 0.744268 UDP C9H11N2O12P2 [nucleus] + 24.9024 UMP C9H11N2O9P [cytosol] + 7.1696 Xanthine [extracellular space] + 150.683 Xanthosine 5'-phosphate [cytosol] + 7.58753 Xanthosine [cytosol] + 10.8749 D-Xylulose 5-phosphate [cytosol] + 2.10192 D-Xylose [cytosol] + 2.818e-15 Xylitol C5H12O5 [cytosol] + 0.0399739 Zymosterol C27H44O [extracellular space] | several | - | AUS1 and TRX3 and TRR2 and TAT2 and AAT2 and URA6 and FUR1 and URK1 and FUI1 and YND1 and BAT1 and XPT1 and XKS1 and XYL2 and YEH1 and YEH2 and AUS1 | -
L-Lactate exchange | 1.81899e-12 2-Oxoglutarate [mitochondrion] + 22.6575 ATP C10H12N5O13P3 [nucleus] + 7.63534 GTP C10H12N5O14P3 [cytosol] + 57.378 H2O [extracellular space] + 14.1802 H+ [cytosol] + 5.81666 H+ [mitochondrion] + L-Lactate [cytosol] + 2.52025 NAD+ [cytosol] + 5.81666 NADPH [mitochondrion] + 619.254 5-Phospho-alpha-D-ribose 1-diphosphate [cytosol] + 5.81666 Oxidized thioredoxin [mitochondrion] + 30.6522 L-Tryptophan [cytosol] + 22.6575 UMP C9H11N2O9P [nucleus] + 0.622178 Uracil [cytosol] + 7.63534 Uridine [cytosol] + 1.81899e-12 L-Valine [mitochondrion] + 618.631 Xanthine [cytosol] + 7.31645 Xanthosine [extracellular space] + 1.23246 Xylitol C5H12O5 [cytosol] + 1.28779 Xylitol C5H12O5 [extracellular space] + 0.57378 Zymosterol ester yeast specific C1694H2993O101 [extracellular space] → 1.81899e-12 3-Methyl-2-oxobutanoate [mitochondrion] + 22.6575 ADP C10H12N5O10P2 [nucleus] + 7.63534 GDP C10H12N5O11P2 [cytosol] + 1.81899e-12 L-Glutamate [mitochondrion] + 81.7138 H+ [extracellular space] + 1.14756 Hexadecanoate (n-C16:0) [extracellular space] + 37.5826 Hexadecenoate (n-C16:1) [extracellular space] + 0.57378 Hexacosanoate n C260 C26H51O2 [extracellular space] + 2.52025 NADH [cytosol] + 5.81666 NADP+ [mitochondrion] + 1.72134 Octadecanoate (n-C18:0) [extracellular space] + 15.4921 Octadecenoate (n-C18:1) [extracellular space] + 619.254 Diphosphate [cytosol] + 5.81666 Reduced thioredoxin [mitochondrion] + 30.6522 L-Tryptophan [extracellular space] + 0.86067 Tetradecanoate (n-C14:0) [extracellular space] + 22.6575 UDP C9H11N2O12P2 [nucleus] + 8.25752 UMP C9H11N2O9P [cytosol] + 618.631 Xanthosine 5'-phosphate [cytosol] + 7.31645 Xanthosine [cytosol] + 2.52025 D-Xylulose [cytosol] + 0.57378 Zymosterol C27H44O [extracellular space] | several | - | JEN1 and TRX3 and TRR2 and TAT2 and URA6 and FUR1 and URK1 and BAT1 and XPT1 and XYL2 and YEH2 | -
Formate exchange | 10.0476 3-(4-Hydroxyphenyl)pyruvate [cytosol] + 4557.93 2-Oxoglutarate [mitochondrion] + 12.2897 ATP C10H12N5O13P3 [cytosol] + 3.60708 ATP C10H12N5O13P3 [nucleus] + Formate [cytosol] + 10.0476 L-Glutamate [cytosol] + 1.58906 GTP C10H12N5O14P3 [cytosol] + 51.1913 H2O [cytosol] + 3.493 H2O [extracellular space] + 4.06681 H+ [extracellular space] + 8.06103 H+ [mitochondrion] + 1.29458e-15 NAD+ [cytosol] + 8.06103 NADPH [mitochondrion] + 14.0757 5-Phospho-alpha-D-ribose 1-diphosphate [cytosol] + 8.06103 Oxidized thioredoxin [mitochondrion] + 15.2109 L-Tryptophan [cytosol] + 3.60708 UMP C9H11N2O9P [nucleus] + 0.624027 Uracil [cytosol] + 22.7707 Uridine [extracellular space] + 21.9703 UTP C9H11N2O15P3 [cytosol] + 4557.93 L-Valine [mitochondrion] + 19.9704 Xanthine [cytosol] + 3.37838e-15 Xanthosine [extracellular space] + 1.65619e-11 D-Xylose [extracellular space] + 34.8336 Xylitol C5H12O5 [extracellular space] + 12.2897 D-Xylulose [cytosol] + 0.0725078 Zymosterol ester yeast specific C1694H2993O101 [cytosol] + 0.03493 Zymosterol ester yeast specific C1694H2993O101 [extracellular space] → 4557.93 3-Methyl-2-oxobutanoate [mitochondrion] + 12.2897 ADP C10H12N5O10P2 [cytosol] + 3.60708 ADP C10H12N5O10P2 [nucleus] + 10.0476 2-Oxoglutarate [cytosol] + 1.58906 GDP C10H12N5O11P2 [cytosol] + 4557.93 L-Glutamate [mitochondrion] + 72.6299 H+ [cytosol] + 0.145016 Hexadecanoate (n-C16:0) [cytosol] + 0.0698601 Hexadecanoate (n-C16:0) [extracellular space] + 4.74926 Hexadecenoate (n-C16:1) [cytosol] + 2.28792 Hexadecenoate (n-C16:1) [extracellular space] + 0.0725078 Hexacosanoate n C260 C26H51O2 [cytosol] + 0.03493 Hexacosanoate n C260 C26H51O2 [extracellular space] + 1.29458e-15 NADH [cytosol] + 8.06103 NADP+ [mitochondrion] + 0.217523 Octadecanoate (n-C18:0) [cytosol] + 0.10479 Octadecanoate (n-C18:0) [extracellular space] + 1.95771 Octadecenoate (n-C18:1) [cytosol] + 0.943111 Octadecenoate (n-C18:1) [extracellular space] + 43.9405 Phosphate [cytosol] + 14.0757 Diphosphate [cytosol] + 8.06103 Reduced thioredoxin [mitochondrion] + 15.2109 L-Tryptophan [extracellular space] + 0.108762 Tetradecanoate (n-C14:0) [cytosol] + 0.0523951 Tetradecanoate (n-C14:0) [extracellular space] + 10.0476 L-Tyrosine [cytosol] + 3.60708 UDP C9H11N2O12P2 [nucleus] + 24.1834 UMP C9H11N2O9P [cytosol] + 21.1817 Uridine [cytosol] + 6.51872 Xanthine [extracellular space] + 13.4517 Xanthosine 5'-phosphate [cytosol] + 3.37838e-15 Xanthosine [cytosol] + 12.2897 D-Xylulose 5-phosphate [cytosol] + 1.65619e-11 D-Xylose [cytosol] + 34.8336 Xylitol C5H12O5 [cytosol] + 0.0725078 Zymosterol C27H44O [cytosol] + 0.03493 Zymosterol C27H44O [extracellular space] | several | - | TRX3 and TRR2 and TAT2 and AAT2 and URA6 and FUR1 and URK1 and FUI1 and YND1 and BAT1 and XPT1 and XKS1 and XYL2 and YEH1 and YEH2 and AUS1 | -
Glycine exchange | 27.1683 3-(4-Hydroxyphenyl)pyruvate [cytosol] + 1141.64 2-Oxoglutarate [mitochondrion] + 1.06581e-14 ATP C10H12N5O13P3 [cytosol] + 6.71411 ATP C10H12N5O13P3 [nucleus] + 27.1683 L-Glutamate [cytosol] + Glycine [cytosol] + 4.57884 GTP C10H12N5O14P3 [cytosol] + 211.674 H2O [cytosol] + 1.42109e-14 H2O [extracellular space] + 3.45439 H+ [extracellular space] + 4.81606 H+ [mitochondrion] + 0.222802 NAD+ [cytosol] + 4.81606 NADPH [mitochondrion] + 1.60103 5-Phospho-alpha-D-ribose 1-diphosphate [cytosol] + 4.81606 Oxidized thioredoxin [mitochondrion] + 7.10543e-15 L-Tryptophan [cytosol] + 6.71411 UMP C9H11N2O9P [nucleus] + 0.159066 Uracil [cytosol] + 2.295 Uridine [cytosol] + 2.28384 Uridine [extracellular space] + 99.3359 UTP C9H11N2O15P3 [cytosol] + 1141.64 L-Valine [mitochondrion] + 19.8065 Xanthine [cytosol] + 2.17055 Xanthosine [extracellular space] + 8.88178e-16 D-Xylose [extracellular space] + 29.8065 Xylitol C5H12O5 [extracellular space] + 0.130018 Zymosterol ester yeast specific C1694H2993O101 [cytosol] + 1.42109e-16 Zymosterol ester yeast specific C1694H2993O101 [extracellular space] → 1141.64 3-Methyl-2-oxobutanoate [mitochondrion] + 1.06581e-14 ADP C10H12N5O10P2 [cytosol] + 6.71411 ADP C10H12N5O10P2 [nucleus] + 27.1683 2-Oxoglutarate [cytosol] + 4.57884 GDP C10H12N5O11P2 [cytosol] + 1141.64 L-Glutamate [mitochondrion] + 219.93 H+ [cytosol] + 0.260036 Hexadecanoate (n-C16:0) [cytosol] + 2.84217e-16 Hexadecanoate (n-C16:0) [extracellular space] + 8.51617 Hexadecenoate (n-C16:1) [cytosol] + 9.30811e-15 Hexadecenoate (n-C16:1) [extracellular space] + 0.130018 Hexacosanoate n C260 C26H51O2 [cytosol] + 1.42109e-16 Hexacosanoate n C260 C26H51O2 [extracellular space] + 0.222802 NADH [cytosol] + 4.81606 NADP+ [mitochondrion] + 0.390053 Octadecanoate (n-C18:0) [cytosol] + 4.26326e-16 Octadecanoate (n-C18:0) [extracellular space] + 3.51048 Octadecenoate (n-C18:1) [cytosol] + 3.83693e-15 Octadecenoate (n-C18:1) [extracellular space] + 198.672 Phosphate [cytosol] + 1.60103 Diphosphate [cytosol] + 4.81606 Reduced thioredoxin [mitochondrion] + 7.10543e-15 L-Tryptophan [extracellular space] + 0.195027 Tetradecanoate (n-C14:0) [cytosol] + 2.13163e-16 Tetradecanoate (n-C14:0) [extracellular space] + 27.1683 L-Tyrosine [cytosol] + 6.71411 UDP C9H11N2O12P2 [nucleus] + 104.074 UMP C9H11N2O9P [cytosol] + 18.3646 Xanthine [extracellular space] + 1.44197 Xanthosine 5'-phosphate [cytosol] + 2.17055 Xanthosine [cytosol] + 1.06581e-14 D-Xylulose 5-phosphate [cytosol] + 8.88178e-16 D-Xylose [cytosol] + 29.5837 Xylitol C5H12O5 [cytosol] + 0.222802 D-Xylulose [cytosol] + 0.130018 Zymosterol C27H44O [cytosol] + 1.67587e-16 Zymosterol C27H44O [extracellular space] | several | - | DIP5 and TRX3 and TRR2 and TAT2 and AAT2 and URA6 and FUR1 and URK1 and FUI1 and YND1 and BAT1 and XPT1 and XKS1 and XYL2 and YEH1 and YEH2 and AUS1 | -
L-Methionine exchange | 238.432 2-Oxoglutarate [mitochondrion] + 34.7765 GTP C10H12N5O14P3 [cytosol] + 1.63017 H2O [extracellular space] + 41179 H+ [mitochondrion] + L-Methionine [cytosol] + 1.19916 NAD+ [cytosol] + 41179 NADPH [mitochondrion] + 1311.51 5-Phospho-alpha-D-ribose 1-diphosphate [cytosol] + 41179 Oxidized thioredoxin [mitochondrion] + 24.0784 L-Tryptophan [cytosol] + 0.543029 Uracil [cytosol] + 34.7765 Uridine [cytosol] + 238.432 L-Valine [mitochondrion] + 1310.96 Xanthine [cytosol] + 5.49757 Xanthosine [extracellular space] + 1.19916 Xylitol C5H12O5 [cytosol] + 1.22036e-12 Xylitol C5H12O5 [extracellular space] + 0.0163017 Zymosterol ester yeast specific C1694H2993O101 [extracellular space] → 238.432 3-Methyl-2-oxobutanoate [mitochondrion] + 34.7765 GDP C10H12N5O11P2 [cytosol] + 238.432 L-Glutamate [mitochondrion] + 16.3949 H+ [cytosol] + 21.211 H+ [extracellular space] + 0.0326034 Hexadecanoate (n-C16:0) [extracellular space] + 1.06776 Hexadecenoate (n-C16:1) [extracellular space] + 0.0163017 Hexacosanoate n C260 C26H51O2 [extracellular space] + 1.19916 NADH [cytosol] + 41179 NADP+ [mitochondrion] + 0.0489051 Octadecanoate (n-C18:0) [extracellular space] + 0.440146 Octadecenoate (n-C18:1) [extracellular space] + 1311.51 Diphosphate [cytosol] + 41179 Reduced thioredoxin [mitochondrion] + 24.0784 L-Tryptophan [extracellular space] + 0.0244526 Tetradecanoate (n-C14:0) [extracellular space] + 35.3196 UMP C9H11N2O9P [cytosol] + 1310.96 Xanthosine 5'-phosphate [cytosol] + 5.49757 Xanthosine [cytosol] + 1.19916 D-Xylulose [cytosol] + 0.0163017 Zymosterol C27H44O [extracellular space] | several | - | GAP1 and TRX3 and TRR2 and TAT2 and FUR1 and URK1 and BAT1 and XPT1 and XYL2 and YEH2 | -
Sn-Glycero-3-phosphocholine exchange | 1.77636e-15 3-(4-Hydroxyphenyl)pyruvate [cytosol] + 138.165 2-Oxoglutarate [mitochondrion] + 68.6005 ATP C10H12N5O13P3 [cytosol] + 1.64165 ATP C10H12N5O13P3 [nucleus] + Sn-Glycero-3-phosphocholine [cytosol] + 1.77636e-15 L-Glutamate [cytosol] + 0.830943 GTP C10H12N5O14P3 [cytosol] + 54.5798 H2O [cytosol] + 5.17239 H2O [extracellular space] + 12.139 H+ [extracellular space] + 4.81606 H+ [mitochondrion] + 8.40231e-16 NAD+ [cytosol] + 4.81606 NADPH [mitochondrion] + 422.547 5-Phospho-alpha-D-ribose 1-diphosphate [cytosol] + 4.81606 Oxidized thioredoxin [mitochondrion] + 15.2109 L-Tryptophan [cytosol] + 1.64165 UMP C9H11N2O9P [nucleus] + 0.471079 Uracil [cytosol] + 30.8345 Uridine [extracellular space] + 26.798 UTP C9H11N2O15P3 [cytosol] + 138.165 L-Valine [mitochondrion] + 493.935 Xanthine [cytosol] + 1.68782 Xanthosine [extracellular space] + 1.46342 D-Xylose [extracellular space] + 54.3843 Xylitol C5H12O5 [extracellular space] + 68.6005 D-Xylulose [cytosol] + 0.00983735 Zymosterol ester yeast specific C1694H2993O101 [cytosol] + 0.0517239 Zymosterol ester yeast specific C1694H2993O101 [extracellular space] → 138.165 3-Methyl-2-oxobutanoate [mitochondrion] + 68.6005 ADP C10H12N5O10P2 [cytosol] + 1.64165 ADP C10H12N5O10P2 [nucleus] + 1.77636e-15 2-Oxoglutarate [cytosol] + 0.830943 GDP C10H12N5O11P2 [cytosol] + 138.165 L-Glutamate [mitochondrion] + 141.323 H+ [cytosol] + 0.0196747 Hexadecanoate (n-C16:0) [cytosol] + 0.103448 Hexadecanoate (n-C16:0) [extracellular space] + 0.644347 Hexadecenoate (n-C16:1) [cytosol] + 3.38791 Hexadecenoate (n-C16:1) [extracellular space] + 0.00983735 Hexacosanoate n C260 C26H51O2 [cytosol] + 0.0517239 Hexacosanoate n C260 C26H51O2 [extracellular space] + 8.40231e-16 NADH [cytosol] + 4.81606 NADP+ [mitochondrion] + 0.0295121 Octadecanoate (n-C18:0) [cytosol] + 0.155172 Octadecanoate (n-C18:0) [extracellular space] + 0.265609 Octadecenoate (n-C18:1) [cytosol] + 1.39654 Octadecenoate (n-C18:1) [extracellular space] + 53.596 Phosphate [cytosol] + 422.547 Diphosphate [cytosol] + 4.81606 Reduced thioredoxin [mitochondrion] + 15.2109 L-Tryptophan [extracellular space] + 0.014756 Tetradecanoate (n-C14:0) [cytosol] + 0.0775858 Tetradecanoate (n-C14:0) [extracellular space] + 1.77636e-15 L-Tyrosine [cytosol] + 1.64165 UDP C9H11N2O12P2 [nucleus] + 28.1 UMP C9H11N2O9P [cytosol] + 30.0036 Uridine [cytosol] + 71.8592 Xanthine [extracellular space] + 422.076 Xanthosine 5'-phosphate [cytosol] + 1.68782 Xanthosine [cytosol] + 68.6005 D-Xylulose 5-phosphate [cytosol] + 1.46342 D-Xylose [cytosol] + 54.3843 Xylitol C5H12O5 [cytosol] + 0.00983735 Zymosterol C27H44O [cytosol] + 0.0517239 Zymosterol C27H44O [extracellular space] | several | - | GIT1 and TRX3 and TRR2 and TAT2 and AAT2 and URA6 and FUR1 and URK1 and FUI1 and YND1 and BAT1 and XPT1 and XKS1 and XYL2 and YEH1 and YEH2 and AUS1 | -